Lactobacillus acetotolerans strain BM-LA14527 (Tjmoutinho/Lactobacillus): genome-scale metabolic model of Lactobacillus acetotolerans
File 1600.6.xml in the GitHub repository Tjmoutinho/Lactobacillus.

The model has 832 reactions, 909 metabolites and 372 genes. Metabolites by compartment: cytosol 813, extracellular 96.
The model file names no subsystems; reactions are grouped by the subsystem or pathway that their identifiers have in BiGG, VMH, KEGG or MetaCyc, so a group may be only a fragment of its pathway.

Subsystems (reactions, genes):
- Reactions with no subsystem: 254, 175
- Transport: 99, 54
- Exchange and demand reactions: 97, 0
- Pyrimidine metabolism: 35, 33
- Purine metabolism: 32, 24
- Fatty acid biosynthesis: 18, 4
- Glycolysis / Gluconeogenesis: 15, 22
- Porphyrin and chlorophyll metabolism: 15, 1
- Pentose phosphate pathway: 13, 14
- Amino sugar and nucleotide sugar metabolism: 12, 8
- Pantothenate and CoA biosynthesis: 9, 4
- Pyruvate metabolism: 9, 16
- Terpenoid backbone biosynthesis: 9, 8
- Alanine, aspartate and glutamate metabolism: 8, 7
- Glycerophospholipid metabolism: 8, 8
- One carbon pool by folate: 8, 5
- Nicotinate and nicotinamide metabolism: 8, 7
- Peptidoglycan biosynthesis: 7, 5
- Starch and sucrose metabolism: 7, 7
- Galactose metabolism: 7, 7
- Pentose and glucuronate interconversions: 7, 8
- Glycine, serine and threonine metabolism: 7, 4
- Thiamine metabolism: 7, 8
- Ubiquinone and other terpenoid-quinone biosynthesis: 7, 1
- Fatty acid elongation: 6, 1
- Fructose and mannose metabolism: 6, 6
- Propanoate metabolism: 5, 8
- Cysteine and methionine metabolism: 5, 8
- Arginine and proline metabolism: 5, 5
- Primary bile acid biosynthesis: 4, 1
- Atrazine degradation: 4, 3
- Retinol metabolism: 4, 2
- Histidine metabolism: 3, 3
- Glyoxylate and dicarboxylate metabolism: 3, 3
- Chloroalkane and chloroalkene degradation: 3, 2
- Lysine biosynthesis: 3, 0
- Drug metabolism - cytochrome P450: 3, 1
- Glutathione metabolism: 3, 2
- Valine, leucine and isoleucine degradation: 3, 1
- D-Glutamine and D-glutamate metabolism: 3, 2
- Methane metabolism: 2, 4
- Vitamin B6 metabolism: 2, 1
- Taurine and hypotaurine metabolism: 2, 2
- Fatty Acid Degradation: 2, 2
- Steroid biosynthesis: 2, 1
- Riboflavin metabolism: 2, 1
- Carbon fixation in photosynthetic organisms: 2, 3
- Ether lipid metabolism: 2, 1
- Lysine degradation: 2, 1
- Naphthalene degradation: 2, 1
- D-Alanine metabolism: 2, 2
- Carotenoid biosynthesis: 2, 2
- Glycerolipid metabolism: 2, 2
- Benzoate degradation: 2, 2
- Tyrosine metabolism: 2, 3
- Folate biosynthesis: 2, 1
- glycine betaine biosynthesis IV (from glycine): 2, 0
- (aminomethyl)phosphonate degradation: 1, 1
- beta-Alanine metabolism: 1, 1
- Phosphonate and phosphinate metabolism: 1, 1
- pyruvate fermentation to opines: 1, 1
- Phenylalanine metabolism: 1, 1
- poly(ribitol phosphate) wall teichoic acid biosynthesis I (B. subtilis): 1, 1
- Sphingolipid metabolism: 1, 1
- fructan biosynthesis: 1, 1
- citrate lyase activation: 1, 1
- Clavulanic acid biosynthesis: 1, 1
- Synthesis and degradation of ketone bodies: 1, 1
- Flavone and flavonol biosynthesis: 1, 1
- Butanoate metabolism: 1, 1
- Streptomycin biosynthesis: 1, 2
- rubber biosynthesis: 1, 1
- Nitrogen metabolism: 1, 1
- sophoraflavanone G biosynthesis: 1, 1
- heterolactic fermentation: 1, 1
- ATP biosynthesis: 1, 5
- Citrate cycle (TCA cycle): 1, 1
- Lipopolysaccharide biosynthesis: 1, 1
- superpathway of methylglyoxal degradation: 1, 4
- dibenzothiophene desulfurization: 1, 1
- Cyanoamino acid metabolism: 1, 1
- Metabolism of xenobiotics by cytochrome P450: 1, 1
- Ascorbate and aldarate metabolism: 1, 1
- Glycosphingolipid biosynthesis - ganglio series: 1, 1
- Drug metabolism - other enzymes: 1, 1
- C5-Branched dibasic acid metabolism: 1, 1
- sedoheptulose bisphosphate bypass: 1, 3
- pentose phosphate pathway (oxidative branch) I: 1, 1
- superpathway of pentose and pentitol degradation: 1, 1
- enterobacterial common antigen biosynthesis: 1, 0
- L-isoleucine degradation I: 1, 0
- Valine, leucine and isoleucine biosynthesis: 1, 0
- L-leucine degradation I: 1, 0
- superpathway of chorismate metabolism: 1, 0

Biomass reaction GramPositiveBiomass auto biomass: 41.2914 ATP + 0.00793966 NAD + 0.00793966 NADP + 0.00793966 CoA + 0.00793966 FAD + 0.00793966 Pyridoxal phosphate + 0.00793966 S-Adenosyl-L-methionine + 0.261005 L-Glutamate + 0.00793966 Heme + 0.00793966 Mn2+ + 0.409331 Glycine + 0.00793966 Zn2+ + 0.267561 L-Alanine + 0.0424026 GTP + 0.323695 L-Lysine + 0.148326 L-Aspartate + 0.00793966 GSH + 0.00793966 Sulfate + 0.193398 L-Arginine + 0.0261242 CTP + 0.261005 L-Glutamine + 0.216753 L-Serine + 0.00793966 TPP + 0.00793966 Cu2+ + 0.113498 L-Methionine + 0.0282247 UTP + 0.00793966 Ca2+ + 0.0544956 L-Tryptophan + 0.176189 L-Phenylalanine + 41.257 H+ + 0.11104 L-Tyrosine + 0.056954 L-Cysteine + 0.00793966 Tetrahydrofolate + 0.00793966 Cl- + 0.34746 L-Leucine + 0.0171181 dATP + 0.00793966 Putrescine + 0.0819482 L-Histidine + 0.161028 L-Proline + 0.148326 L-Asparagine + 0.00793966 Co2+ + 0.307716 L-Valine + 0.186842 L-Threonine + 0.00793966 Calomide + 0.00793966 10-Formyltetrahydrofolate + 0.00793966 K+ + 0.00793966 Riboflavin + 0.00975911 dGTP + 0.00793966 Mg + 0.00793966 Spermidine + 0.270429 L-Isoleucine + 0.00793966 5-Methyltetrahydrofolate + 0.00975911 dCTP + 0.0171181 TTP + 0.00793966 Siroheme + 0.00180606 Bactoprenyl diphosphate + 0.00793966 Fe2+ + 0.00793966 fe3 + 0.00180606 tcam + 0.00793966 ACP + 0.00793966 2-Demethylmenaquinone 8 + 0.00793966 Menaquinone 8 + 0.00858713 phosphatidylethanolamine dioctadecanoyl + 0.00858713 Phosphatidylglycerol dioctadecanoyl + 0.00793966 Ubiquinone-8 + 0.00180606 Peptidoglycan polymer (n subunits) + 0.00180606 glycerol teichoic acid (n=45), linked, unsubstituted + 0.00180606 glycerol teichoic acid (n=45), linked, D-ala substituted + 0.00180606 glycerol teichoic acid (n=45), linked, glucose substituted + 0.00858713 Diisoheptadecanoylphosphatidylethanolamine + 0.00858713 Dianteisoheptadecanoylphosphatidylethanolamine + 0.00858713 Diisoheptadecanoylphosphatidylglycerol + 0.00858713 Dianteisoheptadecanoylphosphatidylglycerol + 0.00180606 Stearoyllipoteichoic acid (n=24), linked, unsubstituted + 0.00180606 Isoheptadecanoyllipoteichoic acid (n=24), linked, unsubstituted + 0.00180606 Anteisoheptadecanoyllipoteichoic acid (n=24), linked, unsubstituted + 0.00180606 Stearoyllipoteichoic acid (n=24), linked, glucose substituted + 0.00180606 Isoheptadecanoyllipoteichoic acid (n=24), linked, glucose substituted + 0.00180606 Anteisoheptadecanoyllipoteichoic acid (n=24), linked, glucose substituted + 0.00180606 Stearoyllipoteichoic acid (n=24), linked, N-acetyl-D-glucosamine + 0.00180606 Isoheptadecanoyllipoteichoic acid (n=24), linked, N-acetyl-D-glucosamine + 0.00180606 Anteisoheptadecanoyllipoteichoic acid (n=24), linked, N-acetyl-D-glucosamine + 0.00180606 Stearoyllipoteichoic acid (n=24), linked, D-alanine substituted + 0.00180606 Isoheptadecanoyllipoteichoic acid (n=24), linked, D-alanine substituted + 0.00180606 Anteisoheptadecanoyllipoteichoic acid (n=24), linked, D-alanine substituted + 0.00858713 Stearoylcardiolipin (B. subtilis) + 0.00858713 Isoheptadecanoylcardiolipin (B. subtilis) + 0.00858713 Anteisoheptadecanoylcardiolipin (B. subtilis) + Protein biosynthesis + DNA replication + RNA transcription => 45.354 H2O + 41.257 ADP + 41.2491 Phosphate + 0.184901 PPi + 0.00793966 Dimethylbenzimidazole + 0.00793966 Cobinamide + Biomass + 0.00793966 apo-ACP + 0.00722423 Peptidoglycan polymer (n-1 subunits)